Pathway: Carbon metabolism - Novosphingobium pentaromativorans
KEGG pathway npn01200
Organism: Novosphingobium pentaromativorans (Prokaryotes > Bacteria > Alphaproteobacteria > Novosphingobium)
Genes are placed on KEGG's reference pathway by orthology. The organism may not use every step.
Class: Pathway map

Carbon metabolism is the most basic aspect of life. This map presents an overall view of central carbon metabolism, where the number of carbons is shown for each compound denoted by a circle, excluding a cofactor (CoA, CoM, THF, or THMPT) that is replaced by an asterisk. The map contains carbon utilization pathways of glycolysis (map00010), pentose phosphate pathway (map00030), and citrate cycle (map00020), and six known carbon fixation pathways (map00710 and map00720) as well as some pathways of methane metabolism (map00680). The six carbon fixation pathways are: (1) reductive pentose phosphate cycle (Calvin cycle) in plants and cyanobacteria that perform oxygenic photosynthesis, (2) reductive citrate cycle in photosynthetic green sulfur bacteria and some chemolithoautotrophs, (3) 3-hydroxypropionate bi-cycle in photosynthetic green nonsulfur bacteria, two variants of 4-hydroxybutyrate pathways in Crenarchaeota called (4) hydroxypropionate-hydroxybutyrate cycle and (5) dicarboxylate-hydroxybutyrate cycle, and (6) reductive acetyl-CoA pathway in methanogenic bacteria.

Glycolysis (Embden-Meyerhof pathway), glucose => pyruvate (module M00001, complete in this genome):
1. alpha-D-Glucose => alpha-D-Glucose 6-phosphate. ATP + alpha-D-Glucose <=> ADP + alpha-D-Glucose 6-phosphate (R01786, EC 2.7.1.2). Catalysed by glucokinase: JI59_14100.
2. alpha-D-Glucose 6-phosphate <=> D-Fructose 6-phosphate (R13199, EC 5.3.1.9). Catalysed by glucose-6-phosphate isomerase: JI59_01670.
3. D-Fructose 6-phosphate => D-Fructose 1,6-bisphosphate. ATP + D-Fructose 6-phosphate <=> ADP + D-Fructose 1,6-bisphosphate (R00756, EC 2.7.1.11). Catalysed by 6-phosphofructokinase 2: JI59_04900, JI59_15960, JI59_23435.
4. D-Fructose 1,6-bisphosphate <=> Glycerone phosphate + D-Glyceraldehyde 3-phosphate (R01068, EC 4.1.2.13). Catalysed by fructose-bisphosphate aldolase, class I: JI59_02185.
5. Glycerone phosphate <=> D-Glyceraldehyde 3-phosphate. D-Glyceraldehyde 3-phosphate <=> Glycerone phosphate (R01015, EC 5.3.1.1). Catalysed by triosephosphate isomerase (TIM): JI59_03090.
6. D-Glyceraldehyde 3-phosphate <=> 3-Phospho-D-glyceroyl phosphate. D-Glyceraldehyde 3-phosphate + Orthophosphate + NAD+ <=> 3-Phospho-D-glyceroyl phosphate + NADH + H+ (R01061, EC 1.2.1.12, 1.2.1.59). Catalysed by glyceraldehyde 3-phosphate dehydrogenase (phosphorylating): gapA (JI59_02170); glyceraldehyde-3-phosphate dehydrogenase (NAD(P)+) (phosphorylating): JI59_04860. Alternatively: D-Glyceraldehyde 3-phosphate + Orthophosphate + NADP+ <=> 3-Phospho-D-glyceroyl phosphate + NADPH + H+ (R01063, EC 1.2.1.59). Catalysed by glyceraldehyde-3-phosphate dehydrogenase (NAD(P)+) (phosphorylating): JI59_04860.
7. 3-Phospho-D-glyceroyl phosphate <=> 3-Phospho-D-glycerate. ATP + 3-Phospho-D-glycerate <=> ADP + 3-Phospho-D-glyceroyl phosphate (R01512, EC 2.7.2.3). Catalysed by phosphoglycerate kinase: pgk (JI59_02180), pgk (JI59_04940).
8. 3-Phospho-D-glycerate <=> 2-Phospho-D-glycerate. 2-Phospho-D-glycerate <=> 3-Phospho-D-glycerate (R01518, EC 5.4.2.11). Catalysed by 2,3-bisphosphoglycerate-dependent phosphoglycerate mutase: gpmA (JI59_11230).
9. 2-Phospho-D-glycerate <=> Phosphoenolpyruvate. 2-Phospho-D-glycerate <=> Phosphoenolpyruvate + H2O (R00658, EC 4.2.1.11). Catalysed by enolase 1/2/3: eno (JI59_00695), JI59_04810.
10. Phosphoenolpyruvate => Pyruvate. ATP + Pyruvate <=> ADP + Phosphoenolpyruvate (R00200, EC 2.7.1.40). Catalysed by pyruvate kinase: JI59_10140, JI59_23200.

Citrate cycle (TCA cycle, Krebs cycle) (module M00009, complete in this genome):
1. Acetyl-CoA + Oxaloacetate <=> Citrate. Citrate + CoA <=> Acetyl-CoA + H2O + Oxaloacetate (R00351, EC 2.3.3.1). Catalysed by citrate synthase: gltA (JI59_03030).
2. Citrate => Isocitrate. Citrate <=> cis-Aconitate + H2O (R01325, EC 4.2.1.3). Catalysed by aconitate hydratase: JI59_10090; aconitate hydratase 2 / 2-methylisocitrate dehydratase: JI59_06225. Then: Isocitrate <=> cis-Aconitate + H2O (R01900, EC 4.2.1.3). Catalysed by aconitate hydratase: JI59_10090; aconitate hydratase 2 / 2-methylisocitrate dehydratase: JI59_06225. Alternatively: Citrate <=> Isocitrate (R01324, EC 4.2.1.3). Catalysed by aconitate hydratase: JI59_10090; aconitate hydratase 2 / 2-methylisocitrate dehydratase: JI59_06225.
3. Isocitrate => 2-Oxoglutarate. Isocitrate + NADP+ <=> Oxalosuccinate + NADPH + H+ (R01899, EC 1.1.1.42). Catalysed by isocitrate dehydrogenase: JI59_01370. Then: Oxalosuccinate <=> 2-Oxoglutarate + CO2 (R00268, EC 1.1.1.42). Catalysed by isocitrate dehydrogenase: JI59_01370. Alternatively: Isocitrate + NADP+ <=> 2-Oxoglutarate + CO2 + NADPH + H+ (R00267, EC 1.1.1.42). Catalysed by isocitrate dehydrogenase: JI59_01370.
4. 2-Oxoglutarate + Enzyme N6-(lipoyl)lysine => [Dihydrolipoyllysine-residue succinyltransferase] S-succinyldihydrolipoyllysine. 2-Oxoglutarate + Thiamin diphosphate <=> 3-Carboxy-1-hydroxypropyl-ThPP + CO2 (R00621, EC 1.2.4.2). Catalysed by 2-oxoglutarate dehydrogenase E1 component: sucA (JI59_15545). Then: 3-Carboxy-1-hydroxypropyl-ThPP + Enzyme N6-(lipoyl)lysine <=> [Dihydrolipoyllysine-residue succinyltransferase] S-succinyldihydrolipoyllysine + Thiamin diphosphate (R03316, EC 1.2.4.2). Catalysed by 2-oxoglutarate dehydrogenase E1 component: sucA. Alternatively: 2-Oxoglutarate + Enzyme N6-(lipoyl)lysine <=> [Dihydrolipoyllysine-residue succinyltransferase] S-succinyldihydrolipoyllysine + CO2 (R01700, EC 1.2.4.2). Catalysed by 2-oxoglutarate dehydrogenase E1 component: sucA.
5. [Dihydrolipoyllysine-residue succinyltransferase] S-succinyldihydrolipoyllysine => Succinyl-CoA + Enzyme N6-(dihydrolipoyl)lysine. Succinyl-CoA + Enzyme N6-(dihydrolipoyl)lysine <=> CoA + [Dihydrolipoyllysine-residue succinyltransferase] S-succinyldihydrolipoyllysine (R02570, EC 2.3.1.61). Catalysed by 2-oxoglutarate dehydrogenase E2 component (dihydrolipoamide succinyltransferase): JI59_15540.
6. Enzyme N6-(dihydrolipoyl)lysine => Enzyme N6-(lipoyl)lysine. Enzyme N6-(dihydrolipoyl)lysine + NAD+ <=> Enzyme N6-(lipoyl)lysine + NADH + H+ (R07618, EC 1.8.1.4). Catalysed by dihydrolipoyl dehydrogenase: JI59_03665, JI59_15535.
- Alternative to steps 4-5: 2-Oxoglutarate <=> Succinyl-CoA. 2 Reduced ferredoxin + Succinyl-CoA + CO2 + 2 H+ <=> 2 Oxidized ferredoxin + 2-Oxoglutarate + CoA (R01197, EC 1.2.7.11, 1.2.7.3). Catalysed by 2-oxoglutarate/2-oxoacid ferredoxin oxidoreductase subunit alpha: JI59_01290; 2-oxoglutarate/2-oxoacid ferredoxin oxidoreductase subunit beta: JI59_01295.
7. Succinyl-CoA <=> Succinate. ATP + Succinate + CoA <=> ADP + Orthophosphate + Succinyl-CoA (R00405, EC 6.2.1.5). Catalysed by succinyl-CoA synthetase alpha subunit: JI59_15550; succinyl-CoA synthetase beta subunit: sucC (JI59_11390).
8. Succinate <=> Fumarate. Quinone + Succinate <=> Hydroquinone + Fumarate (R02164, EC 1.3.5.1). Catalysed by succinate dehydrogenase flavoprotein subunit: JI59_01245; succinate dehydrogenase iron-sulfur subunit: JI59_19175; succinate dehydrogenase cytochrome b subunit: JI59_01235; succinate dehydrogenase membrane anchor subunit: JI59_01240.
9. Fumarate <=> (S)-Malate. (S)-Malate <=> Fumarate + H2O (R01082, EC 4.2.1.2). Catalysed by fumarate hydratase, class I: JI59_11715; fumarate hydratase, class II: JI59_09640.
10. (S)-Malate <=> Oxaloacetate. (S)-Malate + NAD+ <=> Oxaloacetate + NADH + H+ (R00342, EC 1.1.1.37). Catalysed by malate dehydrogenase: JI59_15555.

Glyoxylate cycle (module M00012, complete in this genome):
1. Acetyl-CoA + Oxaloacetate <=> Citrate. Reaction R00351 (gltA), as in step 1 of module M00009.
2. Citrate => cis-Aconitate. Reaction R01325 (JI59_10090, JI59_06225), as in step 2 of module M00009.
3. cis-Aconitate => Isocitrate. Reaction R01900 (JI59_10090, JI59_06225), as in step 2 of module M00009.
4. Isocitrate => Glyoxylate. Isocitrate <=> Succinate + Glyoxylate (R00479, EC 4.1.3.1). Catalysed by isocitrate/methylisocitrate lyase: JI59_15975.
5. Acetyl-CoA + Glyoxylate <=> (S)-Malate. (S)-Malate + CoA <=> Acetyl-CoA + H2O + Glyoxylate (R00472, EC 2.3.3.9). Catalysed by malate synthase: JI59_18085.
6. (S)-Malate <=> Oxaloacetate. Reaction R00342 (JI59_15555), as in step 10 of module M00009.

Entner-Doudoroff pathway, glucose-6P => glyceraldehyde-3P + pyruvate (module M00008, complete in this genome):
1. beta-D-Glucose 6-phosphate => D-Glucono-1,5-lactone 6-phosphate. beta-D-Glucose 6-phosphate + NADP+ <=> D-Glucono-1,5-lactone 6-phosphate + NADPH + H+ (R02736, EC 1.1.1.363, 1.1.1.49). Catalysed by glucose-6-phosphate 1-dehydrogenase: JI59_14110.
2. D-Glucono-1,5-lactone 6-phosphate => 6-Phospho-D-gluconate. D-Glucono-1,5-lactone 6-phosphate + H2O <=> 6-Phospho-D-gluconate (R02035, EC 3.1.1.31). Catalysed by 6-phosphogluconolactonase: JI59_14755.
3. 6-Phospho-D-gluconate => 2-Dehydro-3-deoxy-6-phospho-D-gluconate. 6-Phospho-D-gluconate <=> 2-Dehydro-3-deoxy-6-phospho-D-gluconate + H2O (R02036, EC 4.2.1.12). Catalysed by phosphogluconate dehydratase: JI59_04850, JI59_14105.
4. 2-Dehydro-3-deoxy-6-phospho-D-gluconate <=> D-Glyceraldehyde 3-phosphate + Pyruvate (R05605, EC 4.1.2.14). Catalysed by 2-dehydro-3-deoxyphosphogluconate aldolase / (4S)-4-hydroxy-2-oxoglutarate aldolase: JI59_14095.

Serine biosynthesis, glycerate-3P => serine (module M00020, complete in this genome):
1. 3-Phospho-D-glycerate => 3-Phosphonooxypyruvate. 3-Phospho-D-glycerate + NAD+ <=> 3-Phosphonooxypyruvate + NADH + H+ (R01513, EC 1.1.1.95). Catalysed by D-3-phosphoglycerate dehydrogenase / 2-oxoglutarate reductase: JI59_17055.
2. 3-Phosphonooxypyruvate => O-Phospho-L-serine. O-Phospho-L-serine + 2-Oxoglutarate <=> 3-Phosphonooxypyruvate + L-Glutamate (R04173, EC 2.6.1.52). Catalysed by phosphoserine aminotransferase: JI59_17045.
3. O-Phospho-L-serine => L-Serine. O-Phospho-L-serine + H2O <=> L-Serine + Orthophosphate (R00582, EC 3.1.3.3). Catalysed by phosphoserine phosphatase: JI59_00535.

Propanoyl-CoA metabolism, propanoyl-CoA => succinyl-CoA (module M00741, complete in this genome):
1. Propanoyl-CoA => (S)-Methylmalonyl-CoA. ATP + Propanoyl-CoA + HCO3- <=> ADP + Orthophosphate + (S)-Methylmalonyl-CoA (R01859, EC 6.4.1.3). Catalysed by propionyl-CoA carboxylase alpha subunit: JI59_01725; propionyl-CoA carboxylase beta subunit: JI59_01690.
2. (S)-Methylmalonyl-CoA => (R)-Methylmalonyl-CoA. (R)-Methylmalonyl-CoA <=> (S)-Methylmalonyl-CoA (R02765, EC 5.1.99.1). Catalysed by methylmalonyl-CoA/ethylmalonyl-CoA epimerase: JI59_01700.
3. (R)-Methylmalonyl-CoA <=> Succinyl-CoA (R00833, EC 5.4.99.2). Catalysed by methylmalonyl-CoA mutase: JI59_01705.

Cysteine biosynthesis, serine => cysteine (module M00021, complete in this genome):
1. L-Serine => O-Acetyl-L-serine. L-Serine + Acetyl-CoA <=> O-Acetyl-L-serine + CoA (R00586, EC 2.3.1.30). Catalysed by serine O-acetyltransferase: JI59_14535, JI59_18160.
2. O-Acetyl-L-serine + Hydrogen sulfide => L-Cysteine. O-Acetyl-L-serine + Hydrogen sulfide <=> L-Cysteine + Acetate (R00897, EC 2.5.1.47). Catalysed by cysteine synthase: JI59_03870, JI59_14300, JI59_20670.

Phosphate acetyltransferase-acetate kinase pathway, acetyl-CoA => acetate (module M00579, complete in this genome):
1. Acetyl-CoA <=> Acetyl phosphate. Acetyl-CoA + Orthophosphate <=> CoA + Acetyl phosphate (R00230, EC 2.3.1.8). Catalysed by phosphate acetyltransferase: JI59_23130.
2. Acetyl phosphate <=> Acetate. ATP + Acetate <=> ADP + Acetyl phosphate (R00315, EC 2.7.2.1). Catalysed by acetate kinase: JI59_23135.

CAM (Crassulacean acid metabolism), light (module M00169, complete in this genome):
1. (S)-Malate <=> Pyruvate + CO2. (S)-Malate + NADP+ <=> Pyruvate + CO2 + NADPH + H+ (R00216, EC 1.1.1.40). Catalysed by malate dehydrogenase (oxaloacetate-decarboxylating)(NADP+): JI59_11060, JI59_20640.
2. Pyruvate => Phosphoenolpyruvate. ATP + Pyruvate + Orthophosphate <=> AMP + Phosphoenolpyruvate + Diphosphate (R00206, EC 2.7.9.1). Catalysed by pyruvate, orthophosphate dikinase: JI59_03895, JI59_21920.

Reductive pentose phosphate cycle (Calvin cycle) (module M00165, partly present):
1. CO2 + D-Ribulose 1,5-bisphosphate => 3-Phospho-D-glycerate. Reaction R00024. No gene is listed for this step.
2. 3-Phospho-D-glycerate <=> 3-Phospho-D-glyceroyl phosphate. Reaction R01512 (pgk), as in step 7 of module M00001.
3. 3-Phospho-D-glyceroyl phosphate <=> D-Glyceraldehyde 3-phosphate. Reaction R01061 (gapA, JI59_04860), as in step 6 of module M00001. Alternatively: Reaction R01063 (JI59_04860), as in step 6 of module M00001.
4. D-Glyceraldehyde 3-phosphate <=> Glycerone phosphate. Reaction R01015 (JI59_03090), as in step 5 of module M00001.
5. D-Glyceraldehyde 3-phosphate + Glycerone phosphate <=> D-Fructose 1,6-bisphosphate. Reaction R01068 (JI59_02185), as in step 4 of module M00001.
6. D-Fructose 1,6-bisphosphate => D-Fructose 6-phosphate. D-Fructose 1,6-bisphosphate + H2O <=> D-Fructose 6-phosphate + Orthophosphate (R00762, EC 3.1.3.11). Catalysed by fructose-1,6-bisphosphatase I: JI59_22170; fructose-1,6-bisphosphatase II / sedoheptulose-1,7-bisphosphatase: glpX (JI59_10460).
7. D-Fructose 6-phosphate + D-Glyceraldehyde 3-phosphate <=> D-Erythrose 4-phosphate + D-Xylulose 5-phosphate. Reaction R01067. No gene is listed for this step.
8. D-Erythrose 4-phosphate + Glycerone phosphate => Sedoheptulose 1,7-bisphosphate. Sedoheptulose 1,7-bisphosphate <=> Glycerone phosphate + D-Erythrose 4-phosphate (R01829, EC 4.1.2.13). Catalysed by fructose-bisphosphate aldolase, class I: JI59_02185.
9. From the product of step 7: D-Erythrose 4-phosphate + D-Fructose 6-phosphate <=> Sedoheptulose 7-phosphate + D-Glyceraldehyde 3-phosphate. Sedoheptulose 7-phosphate + D-Glyceraldehyde 3-phosphate <=> D-Erythrose 4-phosphate + D-Fructose 6-phosphate (R08575, EC 2.2.1.2). Catalysed by transaldolase: JI59_02700.
10. From the product of step 8: Sedoheptulose 1,7-bisphosphate => Sedoheptulose 7-phosphate. Sedoheptulose 1,7-bisphosphate + H2O <=> Sedoheptulose 7-phosphate + Orthophosphate (R01845, EC 3.1.3.11, 3.1.3.37). Catalysed by fructose-1,6-bisphosphatase II / sedoheptulose-1,7-bisphosphatase: glpX.
11. Sedoheptulose 7-phosphate + D-Glyceraldehyde 3-phosphate <=> D-Ribose 5-phosphate + D-Xylulose 5-phosphate. Reaction R01641. No gene is listed for this step.
12. D-Ribose 5-phosphate <=> D-Ribulose 5-phosphate (R01056, EC 5.3.1.6). Catalysed by ribose 5-phosphate isomerase B: JI59_00625.
13. From the product of step 11: D-Xylulose 5-phosphate <=> D-Ribulose 5-phosphate. D-Ribulose 5-phosphate <=> D-Xylulose 5-phosphate (R01529, EC 5.1.3.1). Catalysed by ribulose-phosphate 3-epimerase: JI59_11010.
14. D-Ribulose 5-phosphate => D-Ribulose 1,5-bisphosphate. Reaction R01523. No gene is listed for this step.

Reductive citrate cycle (Arnon-Buchanan cycle) (module M00173, partly present):
1. Acetyl-CoA <=> Pyruvate. 2 Reduced ferredoxin + Acetyl-CoA + CO2 + 2 H+ <=> 2 Oxidized ferredoxin + Pyruvate + CoA (R01196, EC 1.2.7.11). Catalysed by 2-oxoglutarate/2-oxoacid ferredoxin oxidoreductase subunit alpha: JI59_01290; 2-oxoglutarate/2-oxoacid ferredoxin oxidoreductase subunit beta: JI59_01295.
2. Pyruvate => Phosphoenolpyruvate. ATP + Pyruvate + H2O <=> AMP + Phosphoenolpyruvate + Orthophosphate (R00199, EC 2.7.9.2). Catalysed by pyruvate, water dikinase: JI59_00370, JI59_23445. Alternatively: Reaction R00206 (JI59_03895, JI59_21920), as in step 2 of module M00169.
3. Phosphoenolpyruvate => Oxaloacetate. Orthophosphate + Oxaloacetate <=> H2O + Phosphoenolpyruvate + CO2 (R00345, EC 4.1.1.31). Catalysed by phosphoenolpyruvate carboxylase: JI59_14090.
4. Oxaloacetate <=> (S)-Malate. Reaction R00342 (JI59_15555), as in step 10 of module M00009.
5. (S)-Malate <=> Fumarate. Reaction R01082 (JI59_11715, JI59_09640), as in step 9 of module M00009.
6. Fumarate <=> Succinate. Reaction R02164 (JI59_01245, JI59_19175, JI59_01235, JI59_01240), as in step 8 of module M00009.
7. Succinate <=> Succinyl-CoA. Reaction R00405 (JI59_15550, sucC), as in step 7 of module M00009.
8. Succinyl-CoA <=> 2-Oxoglutarate. Reaction R01197 (JI59_01290, JI59_01295), as in the alternative to steps 4-5 of module M00009.
9. 2-Oxoglutarate <=> Isocitrate. Reaction R00267 (JI59_01370), as in step 3 of module M00009.
10. Isocitrate => cis-Aconitate. Reaction R01900 (JI59_10090, JI59_06225), as in step 2 of module M00009.
11. cis-Aconitate => Citrate. Reaction R01325 (JI59_10090, JI59_06225), as in step 2 of module M00009.
12. Citrate => (3S)-Citryl-CoA. Reaction R01322. No gene is listed for this step.
13. (3S)-Citryl-CoA => Oxaloacetate + Acetyl-CoA. Reaction R00354. No gene is listed for this step.

Ethylmalonyl pathway (module M00373, partly present):
1. Acetyl-CoA <=> Acetoacetyl-CoA. 2 Acetyl-CoA <=> CoA + Acetoacetyl-CoA (R00238, EC 2.3.1.16, 2.3.1.9). Catalysed by acetyl-CoA C-acetyltransferase: JI59_01695, JI59_02890, JI59_08635, JI59_09705, JI59_17580, JI59_21575.
2. Acetoacetyl-CoA <=> (R)-3-Hydroxybutanoyl-CoA. (R)-3-Hydroxybutanoyl-CoA + NADP+ <=> Acetoacetyl-CoA + NADPH + H+ (R01977, EC 1.1.1.36). Catalysed by acetoacetyl-CoA reductase: JI59_11175, JI59_20750.
3. (R)-3-Hydroxybutanoyl-CoA <=> Crotonoyl-CoA. Reaction R03027. No gene is listed for this step.
4. Crotonoyl-CoA => (2S)-Ethylmalonyl-CoA. Reaction R09291. No gene is listed for this step.
5. (2S)-Ethylmalonyl-CoA <=> (2R)-Ethylmalonyl-CoA (R09979, EC 5.1.99.1). Catalysed by methylmalonyl-CoA/ethylmalonyl-CoA epimerase: JI59_01700.
6. (2R)-Ethylmalonyl-CoA => (2S)-Methylsuccinyl-CoA. Reaction R09292. No gene is listed for this step.
7. (2S)-Methylsuccinyl-CoA => 2-Methylfumaryl-CoA. (2S)-Methylsuccinyl-CoA + Electron-transferring flavoprotein <=> 2-Methylfumaryl-CoA + Reduced electron-transferring flavoprotein (R09293, EC 1.3.8.12). Catalysed by (2S)-methylsuccinyl-CoA dehydrogenase: JI59_17585.
8. 2-Methylfumaryl-CoA <=> L-erythro-3-Methylmalyl-CoA. Reaction R05076. No gene is listed for this step.
9. L-erythro-3-Methylmalyl-CoA <=> Propanoyl-CoA + Glyoxylate. Reaction R00934. No gene is listed for this step.
10. Glyoxylate <=> L-Malyl-CoA. Reaction R00473. No gene is listed for this step.
11. L-Malyl-CoA => (S)-Malate. Reaction R10612. No gene is listed for this step.
12. From the product of step 9: Propanoyl-CoA => (S)-Methylmalonyl-CoA. Reaction R01859 (JI59_01725, JI59_01690), as in step 1 of module M00741.
13. (S)-Methylmalonyl-CoA => (R)-Methylmalonyl-CoA. Reaction R02765 (JI59_01700), as in step 2 of module M00741.
14. (R)-Methylmalonyl-CoA => Succinyl-CoA. Reaction R00833 (JI59_01705), as in step 3 of module M00741.

Glycine cleavage system (module M00621, partly present):
1. Glycine + Lipoylprotein <=> [Protein]-S8-aminomethyldihydrolipoyllysine + CO2 (R03425, EC 1.4.4.2). Catalysed by glycine cleavage system P protein (glycine dehydrogenase) subunit 1: JI59_02615; glycine cleavage system P protein (glycine dehydrogenase) subunit 2: JI59_02620.
2. [Protein]-S8-aminomethyldihydrolipoyllysine + Tetrahydrofolate => Dihydrolipoylprotein + 5,10-Methylenetetrahydrofolate + Ammonia. Reaction R04125. No gene is listed for this step.
3. Dihydrolipoylprotein => Lipoylprotein. Dihydrolipoylprotein + NAD+ <=> Lipoylprotein + NADH + H+ (R03815, EC 1.8.1.4). Catalysed by dihydrolipoyl dehydrogenase: JI59_03665, JI59_15535.
4. From the substrate of step 2: Glycine + Tetrahydrofolate => Ammonia + 5,10-Methylenetetrahydrofolate. Glycine + Tetrahydrofolate + NAD+ <=> 5,10-Methylenetetrahydrofolate + Ammonia + CO2 + NADH + H+ (R01221, EC 1.4.1.27). Catalysed by glycine cleavage system P protein (glycine dehydrogenase) subunit 1: JI59_02615; glycine cleavage system P protein (glycine dehydrogenase) subunit 2: JI59_02620; dihydrolipoyl dehydrogenase: JI59_03665, JI59_15535; glycine cleavage system H protein: JI59_02610.

Further reactions:
- Acetyl-CoA => Malonyl-CoA. ATP + Acetyl-CoA + HCO3- <=> ADP + Orthophosphate + Malonyl-CoA (R00742, EC 6.4.1.2). Catalysed by acetyl-CoA carboxylase, biotin carboxylase subunit: JI59_17120; acetyl-CoA carboxylase carboxyl transferase subunit alpha: JI59_17115; acetyl-CoA carboxylase carboxyl transferase subunit beta: JI59_17130; acetyl-CoA carboxylase biotin carboxyl carrier protein: JI59_17125.
- 2-Methylfumaryl-CoA <=> 3-Methylfumaryl-CoA (R09283, EC 5.4.1.3). Catalysed by 2-methylfumaryl-CoA isomerase: JI59_17595.
- 3-Methylfumaryl-CoA => (3S)-Citramalyl-CoA. 3-Methylfumaryl-CoA + H2O <=> (3S)-Citramalyl-CoA (R09282, EC 4.2.1.153). Catalysed by 3-methylfumaryl-CoA hydratase: JI59_17590.
- (S)-3-Hydroxybutanoyl-CoA <=> Acetoacetyl-CoA. (S)-3-Hydroxybutanoyl-CoA + NAD+ <=> Acetoacetyl-CoA + NADH + H+ (R01975, EC 1.1.1.35). Catalysed by 3-hydroxyacyl-CoA dehydrogenase: JI59_12990.
- Glycine => L-Serine. 5,10-Methylenetetrahydrofolate + Glycine + H2O <=> Tetrahydrofolate + L-Serine (R00945, EC 2.1.2.1). Catalysed by glycine hydroxymethyltransferase: glyA (JI59_00620).
- D-Glycerate => 3-Phospho-D-glycerate. ATP + D-Glycerate <=> ADP + 3-Phospho-D-glycerate (R01514, EC 2.7.1.31). Catalysed by D-glycerate 3-kinase: JI59_00725.
- beta-D-Glucose 6-phosphate => D-Glucono-1,5-lactone 6-phosphate. beta-D-Glucose 6-phosphate + NAD+ <=> D-Glucono-1,5-lactone 6-phosphate + NADH + H+ (R10907, EC 1.1.1.363). Catalysed by glucose-6-phosphate 1-dehydrogenase: JI59_14110.
- Acetate => Acetyl-CoA. ATP + Acetate + CoA <=> AMP + Diphosphate + Acetyl-CoA (R00235, EC 6.2.1.1). Catalysed by acetyl-CoA synthetase: JI59_00435, JI59_03635.
- 10-Formyltetrahydrofolate => 5,10-Methenyltetrahydrofolate. 5,10-Methenyltetrahydrofolate + H2O <=> 10-Formyltetrahydrofolate + H+ (R01655, EC 3.5.4.9). Catalysed by methylenetetrahydrofolate dehydrogenase (NADP+) / methenyltetrahydrofolate cyclohydrolase: JI59_12910, JI59_20180.
- 5,10-Methenyltetrahydrofolate => 5,10-Methylenetetrahydrofolate. 5,10-Methylenetetrahydrofolate + NADP+ <=> 5,10-Methenyltetrahydrofolate + NADPH (R01220, EC 1.5.1.5). Catalysed by methylenetetrahydrofolate dehydrogenase (NADP+) / methenyltetrahydrofolate cyclohydrolase: JI59_12910, JI59_20180.
- 5,10-Methylenetetrahydrofolate => 5-Methyltetrahydrofolate. 5-Methyltetrahydrofolate + NAD+ <=> 5,10-Methylenetetrahydrofolate + NADH + H+ (R07168, EC 1.5.1.54). Catalysed by methylenetetrahydrofolate reductase (NADH): JI59_10050, JI59_20205.
- 3-Oxopropanoate => Acetyl-CoA. 3-Oxopropanoate + CoA + NAD+ <=> Acetyl-CoA + CO2 + NADH + H+ (R00705, EC 1.2.1.18, 1.2.1.27). Catalysed by malonate-semialdehyde dehydrogenase (acetylating) / methylmalonate-semialdehyde dehydrogenase: JI59_08675.
- 3-Oxopropanoate => Acetyl-CoA. 3-Oxopropanoate + CoA + NADP+ <=> Acetyl-CoA + CO2 + NADPH + H+ (R00706, EC 1.2.1.18). Catalysed by malonate-semialdehyde dehydrogenase (acetylating) / methylmalonate-semialdehyde dehydrogenase: JI59_08675.
- Oxaloacetate => Phosphoenolpyruvate. ATP + Oxaloacetate <=> ADP + Phosphoenolpyruvate + CO2 (R00341, EC 4.1.1.49). Catalysed by phosphoenolpyruvate carboxykinase (ATP): JI59_02460, JI59_23355.
- D-Ribose 5-phosphate <=> 5-Phospho-alpha-D-ribose 1-diphosphate. ATP + D-Ribose 5-phosphate <=> AMP + 5-Phospho-alpha-D-ribose 1-diphosphate (R01049, EC 2.7.6.1). Catalysed by ribose-phosphate pyrophosphokinase: JI59_04990, JI59_10455, JI59_20135, JI59_23525.
- (Z)-But-2-ene-1,2,3-tricarboxylate <=> (2S,3R)-3-Hydroxybutane-1,2,3-tricarboxylate. (2S,3R)-3-Hydroxybutane-1,2,3-tricarboxylate <=> (Z)-But-2-ene-1,2,3-tricarboxylate + H2O (R04425, EC 4.2.1.99). Catalysed by aconitate hydratase 2 / 2-methylisocitrate dehydratase: JI59_06225; aconitate hydratase A / 2-methylisocitrate dehydratase: JI59_10090.
- Pyruvate => Acetyl-CoA. Pyruvate + CoA + NAD+ <=> Acetyl-CoA + CO2 + NADH + H+ (R00209, EC 1.2.1.104). Catalysed by pyruvate dehydrogenase E1 component subunit alpha: JI59_00440, JI59_03445; pyruvate dehydrogenase E1 component subunit beta: JI59_00445, JI59_03450; pyruvate dehydrogenase E1 component: JI59_22065; dihydrolipoyl dehydrogenase: JI59_03665, JI59_15535; pyruvate dehydrogenase E2 component (dihydrolipoyllysine-residue acetyltransferase): JI59_00450, JI59_03675, JI59_22060.
- (S)-3-Hydroxybutanoyl-CoA <=> Acetoacetyl-CoA. (S)-3-Hydroxybutanoyl-CoA + NADP+ <=> Acetoacetyl-CoA + NADPH + H+ (R01976, EC 1.1.1.157). Catalysed by 3-hydroxybutyryl-CoA dehydrogenase: JI59_11040, JI59_17600, JI59_19860, JI59_20015.
- 2-Oxoglutarate => Succinyl-CoA. 2-Oxoglutarate + CoA + NAD+ <=> Succinyl-CoA + CO2 + NADH + H+ (R08549, EC 1.2.1.105). Catalysed by 2-oxoglutarate dehydrogenase E1 component: sucA; dihydrolipoyl dehydrogenase: JI59_03665, JI59_15535; 2-oxoglutarate dehydrogenase E2 component (dihydrolipoamide succinyltransferase): JI59_15540.
- alpha-D-Glucose 6-phosphate <=> beta-D-Fructose 6-phosphate (R02740, EC 5.3.1.9). Catalysed by glucose-6-phosphate isomerase: JI59_01670.
- L-Serine => Ammonia + Pyruvate. L-Serine <=> Pyruvate + Ammonia (R00220, EC 4.3.1.17, 4.3.1.19). Catalysed by L-serine dehydratase: JI59_09590; threonine dehydratase: JI59_01575, JI59_09105.
- Formate => CO2. Formate + NAD+ <=> H+ + CO2 + NADH (R00519, EC 1.17.1.9). Catalysed by formate dehydrogenase major subunit: JI59_19025; formate dehydrogenase iron-sulfur subunit: JI59_19020; formate dehydrogenase subunit delta: JI59_19030; formate dehydrogenase subunit gamma: JI59_19015.
- Formaldehyde => Formate. S-Formylglutathione + H2O <=> Formate + Glutathione (R00527, EC 3.1.2.12). Catalysed by S-formylglutathione hydrolase: JI59_07005.
- Formaldehyde => Formate. S-(Hydroxymethyl)glutathione + NAD+ <=> S-Formylglutathione + NADH + H+ (R06983, EC 1.1.1.284). Catalysed by S-(hydroxymethyl)glutathione dehydrogenase / alcohol dehydrogenase: JI59_07015, JI59_08665, JI59_21975.
- Links beta-D-Glucose and D-Glucono-1,5-lactone. beta-D-Glucose + NAD+ <=> D-Glucono-1,5-lactone + NADH + H+ (R01520, EC 1.1.1.47). Catalysed by glucose 1-dehydrogenase: JI59_09100.
- D-Glucono-1,5-lactone => D-Gluconic acid. D-Glucono-1,5-lactone + H2O <=> D-Gluconic acid (R01519, EC 3.1.1.17). Catalysed by gluconolactonase: JI59_08660, JI59_17395.
- Links beta-D-Glucose and D-Glucono-1,5-lactone. beta-D-Glucose + NADP+ <=> D-Glucono-1,5-lactone + NADPH + H+ (R01521, EC 1.1.1.47). Catalysed by glucose 1-dehydrogenase: JI59_09100.

Modules complete in this genome:
- Serine biosynthesis, glycerate-3P => serine (M00020)
- Cysteine biosynthesis, serine => cysteine (M00021)
- Citrate cycle, first carbon oxidation, oxaloacetate => 2-oxoglutarate (M00010)
- Citrate cycle, second carbon oxidation, 2-oxoglutarate => oxaloacetate (M00011)
- Glyoxylate cycle (M00012)
- Glycolysis, core module involving three-carbon compounds (M00002)
- PRPP biosynthesis, ribose-5P => PRPP (M00005)
- Glycolysis (Embden-Meyerhof pathway), glucose => pyruvate (M00001)
- Entner-Doudoroff pathway, glucose-6P => glyceraldehyde-3P + pyruvate (M00008)
- Citrate cycle (TCA cycle, Krebs cycle) (M00009)
- Propanoyl-CoA metabolism, propanoyl-CoA => succinyl-CoA (M00741)
- Phosphate acetyltransferase-acetate kinase pathway, acetyl-CoA => acetate (M00579)
- CAM (Crassulacean acid metabolism), dark (M00168)
- Pyruvate oxidation, pyruvate => acetyl-CoA (M00307)
- CAM (Crassulacean acid metabolism), light (M00169)
